One subsystem of 1316409.3 (emmamglass/PATHGENN), a genome-scale metabolic model of Streptococcus sp. HSISB1: 4 reactions and 6 genes.
The model file names no subsystems; reactions are grouped by the subsystem or pathway that their identifiers have in BiGG, VMH, KEGG or MetaCyc, so a group may be only a fragment of its pathway.
Gene identifiers with a prefix, such as slu:KE3_1340, appear to be sequence matches in KEGG and can belong to other species.

reaction | equation | compartment | EC | gene rule | PMID
4-Nitrophenylphosphatase | 4-Nitrophenyl phosphate + H2O ⇌ PNP + Phosphate | cytosol | 3.1.3.1, 3.1.3.2, 3.1.3.41 | slu:KE3_1340 or bph:Bphy_7446 | -
Benzoyl phosphate phosphohydrolase | Benzoyl phosphate + H2O → Benzoate + Phosphate + H+ | cytosol | 3.6.1.7 | sga:GALLO_1813 | -
Acylamide aminohydrolase | Benzamide + H2O → NH3 + Benzoate | cytosol | 3.5.1.4 | lagg:B0E33_10030 or vei:Veis_0353 | -
(S)-2-Hydroxy-2-Phenylacetate:Acceptor 2-Oxidoreductase | (S)-Mandelate + FMN ⇌ Benzoylformate + FMNH2 | cytosol | 1.1.99.31 | bhm:D558_0941 | -

Genes: slu:KE3_1340, bph:Bphy_7446, sga:GALLO_1813, lagg:B0E33_10030, vei:Veis_0353, bhm:D558_0941

Subsystem: Aminobenzoate degradation